iPC815 (pascalaldo/bigg_models_data): Exchange and demand reactions
Organism: an organism or community that the file does not name
281 reactions.

Boundary reactions, extracellular, leaves the system: (R)-Propane-1;2-diol; (S)-Propane-1;2-diol; 1;4-alpha-D-glucan; 2;3-Cyclic AMP; 2;3-Cyclic CMP; 2;3-Cyclic GMP; 2;3-Cyclic UMP; 2;3-diaminopropionate; meso-2;6-Diaminoheptanedioate; 3;4-Dihydroxyphenylacetaldehyde; 3-AMP; 3-cmp; 3-GMP; L-alanine-D-glutamate-meso-2;6-diaminoheptanedioate; 3-UMP; 4-Hydroxyphenylacetaldehyde; L-alanine-D-glutamate-meso-2;6-diaminoheptanedioate-D-alanine; 5-Dehydro-D-gluconate; 4-Aminobutanoate; Acetoacetate; acetaldehyde; N-Acetyl-D-galactosamine 1-phosphate; N-Acetyl-D-galactosamine; N-Acetyl-D-glucosamine 1-phosphate; N-Acetyl-D-glucosamine; N-Acetyl-D-mannosamine; N-Acetylmuramate; N-Acetylneuraminate; 4-Amino-4-deoxy-L-arabinose modified core oligosaccharide lipid A; O-Acetyl-L-serine; Acetate; Adenine; Adenosine; Adenosylcobalamin; agmatine; 2-Oxoglutarate; D-Alanyl-D-alanine; L-Alanine; D-Allose; Allantoin; AMP; N-Acetyl-D-glucosamine(anhydrous)N-Acetylmuramic acid; L-Arabinose; L-arginine; L-Ascorbate; L-Asparagine; arsenite; L-Aspartate; beta-Alanine; butanesulfonate; Butyrate (n-C4:0); Cobinamide; Cob(I)alamin; Cadmium; Cys-Gly; Choline; CMP; CO2; Co2+; core oligosaccharide lipid A; coprogen; L-Carnitine; Cytosine; Cu2+; Cu+; Hydrogen cyanide; Cyanate; D-Cysteine; Cytidine; Deoxyadenosine; D-Alanine; dAMP; 1;5-Diaminopentane; Decanoate (n-C10:0); dCMP; Deoxycytidine; Dodecanoate (n-C12:0); 2-Dehydro-3-deoxy-D-gluconate; dGMP; Deoxyguanosine; Dihydroxyacetone; dIMP; Deoxyinosine; D-Lactate; Dimethyl sulfoxide; Dimethyl sulfide; Dopamine; D-Serine; dTMP; dUMP; Deoxyuridine; Ethanolamine; ethanesulfonate; Ethanol; D-Fructose 6-phosphate; Formaldehyde; Fe(III)dicitrate; ferric 2;3-dihydroxybenzoylserine; Fe(III)hydroxamate; Fe3+; Ferrichrome; Fe-enterobactin; ferroxamine; Formate; fructoselysine; D-Fructose; D-Fructuronate; L-Fucose; Fumarate; D-Glucose 1-phosphate; sn-Glycero-3-phosphocholine; sn-Glycero-3-phosphoethanolamine; Glycerophosphoglycerol; sn-Glycero-3-phospho-1-inositol; Glycerophosphoserine; D-Glucose 6-phosphate; alpha-D-Galactose 1-phosphate; beta D-Galactose; L-Galactonate; D-Galactonate; D-Galactarate; D-Galactose; Galactitol; D-Galacturonate; D-Glucosamine 6-phosphate; D-Glucosamine; gamma-butyrobetaine; GDP; D-Gluconate; D-Glucarate; D-Glucuronate 1-phosphate; D-Glucuronate; L-Glutamine; L-Glutamate; D-Glyceraldehyde; Glycine betaine; Glycerol 2-phosphate; Glycerol 3-phosphate; (R)-Glycerate; Glycolate; Glycerol; GMP; Guanosine; Oxidized glutathione; (reduced) Glutathione; GTP; Hydrogen peroxide; Hydrogen sulfide; H2; 3-hydroxycinnamic acid.

Boundary reactions, extracellular, leaves the system: Hexadecanoate (n-C16:0); Hexadecenoate (n-C16:1); Hg2+; L-Histidine; L-Homoserine; 3-(3-hydroxy-phenyl)propionate; Hexanoate (n-C6:0); Hypoxanthine; L-Idonate; L-Isoleucine; IMP; Indole; myo-Inositol; Isethionic acid; Lactose; L-Leucine; L-Lactate; L-Lyxose; D-Malate; L-Malate; Maltohexaose; Maltopentaose; Maltose; Maltotriose; Maltotetraose; D-Mannose 6-phosphate; 2(alpha-D-Mannosyl)-D-glycerate; D-Mannose; Melibiose; D-Methionine; L-Methionine Sulfoxide; L-methionine-R-sulfoxide; myo-Inositol hexakisphosphate; S-Methyl-L-methionine; D-Mannitol; Molybdate; methanesulfonate; Nitrous oxide; Nicotinate; Sodium; Ammonium; nickel; NMN; Nitrite; Nitrate; Nitric oxide; Superoxide anion; octadecanoate (n-C18:0); octadecenoate (n-C18:1); octanoate (n-C8:0); Ornithine; Orotate; Phenylacetaldehyde; Phenethylamine; Protoheme; Propanal; Propionate (n-C3:0); Phenylpropanoate; Phosphonate; L-Prolinylglycine; L-Proline; psicoselysine; O-Phospho-L-serine; Putrescine; pyruvate; alpha-D-Ribose 5-phosphate; D-Ribose; L-Rhamnose; D-Sorbitol; L-Serine; Shikimate; sulfur dioxide; Sulfite; Spermidine; Succinate; sulfoacetate; L-tartrate; Taurine; Thiocyanate; Thymidine; L-Threonine O-3-phosphate; L-Threonine; Thymine; Trimethylamine N-oxide; trimethylamine; Trehalose; L-Tryptophan; Thiosulfate; tetradecanoate (n-C14:0); tetradecenoate (n-C14:1); tungstate; Tyramine; Phosphotyrosine; UDP-N-acetyl-D-glucosamine; UDP-N-acetyl-D-galactosamine; UDPgalactose; UDP-D-glucuronate; UDPglucose; UMP; Uracil; Uridine; L-Valine; Xanthine; Xanthosine 5-phosphate; Xanthosine; D-Xylose; L-Xylulose; Zinc; Urea; iron.

Boundary reactions, extracellular, both ways: Calcium; Citrate; Chloride; L-Cysteine; Fe2+; D-Glucose; Glycine; H2O; H+; potassium; L-Lysine; L-Methionine; magnesium; Mn2+; O2; L-Phenylalanine; Phosphate; (R)-Pantothenate; Sulfate; Thiamin; L-Tyrosine.